Organism: Rattus norvegicus
Category: Metabolic

Description:
A triglyceride (TG, triacylglycerol, TAG, or triacylglyceride) is an ester derived from glycerol and three fatty acids. Triglycerides are the main constituents of body fat in humans and other animals, as well as vegetable fat. They are also present in the blood to enable the bidirectional transference of adipose fat and blood glucose from the liver, and are a major component of human skin oils (Wikipedia). De novo biosynthesis of triglycerides is also known as the phosphatidic acid pathway, and it is mainly associated with the liver and adipose tissue. All membrane-localized enzymes are coloured dark green in the image. First, dihydroxyacetone phosphate (or glycerone phosphate) from glycolysis is used by the cytosolic enzyme glycerol-3-phosphate dehydrogenase [NAD(+)] to synthesize sn-glycerol 3-phosphate. Second, the mitochondrial outer membrane enzyme glycerol-3-phosphate acyltransferase esterifies an acyl-group to the sn-1 position of sn-glycerol 3-phosphate to form 1-acyl-sn-glycerol 3-phosphate (lysophosphatidic acid or LPA). The next three steps are localized to the endoplasmic reticulum membrane. The enzyme 1-acyl-sn-glycerol-3-phosphate acyltransferase converts LPA into phosphatidic acid (1,2-diacyl-sn-glycerol 3-phosphate) by esterifying an acyl-group to the sn-2 position of the glycerol backbone. Next, magnesium-dependent phosphatidate phosphatase catalyzes the conversion of phosphatidic acid into diacylglycerol. Last, the enzyme diacylglycerol O-acyltransferase synthesizes triacylglycerol from diacylglycerol and a fatty acyl-CoA.

Reactions:
1. NADH + Dihydroxyacetone phosphate + Hydrogen Ion => NAD + Glycerol 3-phosphate; catalyst: Glycerol-3-phosphate dehydrogenase [NAD(+)], cytoplasmic (Gpd1l)
2. Docosanoyl-CoA + Glycerol 3-phosphate => Coenzyme A + LPA(22:0/0:0); catalyst: Glycerol-3-phosphate acyltransferase 2, mitochondrial (Gpat2)
3. Transport: LPA(22:0/0:0) [Mitochondrial Outer Membrane] => LPA(22:0/0:0) [Endoplasmic Reticulum Membrane]
4. Palmityl-CoA + LPA(22:0/0:0) => Coenzyme A + PA(22:0/16:0); catalyst: 1-acylglycerol-3-phosphate O-acyltransferase 1
5. Water + PA(22:0/16:0) => DG(22:0/16:0/0:0) + Phosphate; catalyst: Lipin 2
6. DG(22:0/16:0/0:0) + Lauroyl-CoA => TG(22:0/16:0/12:0) + Coenzyme A; catalyst: Diacylglycerol O-acyltransferase (Dgat1)

Linked pathways:
Glycolysis via Dihydroxyacetone phosphate

Proteins:
Glycerol-3-phosphate dehydrogenase [NAD(+)] (Gpd1l, D3ZAP9); Glycerol-3-phosphate acyltransferase 2, mitochondrial (Gpat2, D3ZI76); 1-acylglycerol-3-phosphate O-acyltransferase 1; Lipin 2; Diacylglycerol O-acyltransferase 1 (Dgat1, Q9ERM3)

Metabolites:
Coenzyme A; DG(22:0/16:0/0:0); Dihydroxyacetone phosphate; Docosanoyl-CoA; Glycerol 3-phosphate; Hydrogen Ion; LPA(22:0/0:0); Lauroyl-CoA; NAD; NADH; PA(22:0/16:0); Palmityl-CoA; Phosphate; TG(22:0/16:0/12:0); Water

Pathway: De Novo Triacylglycerol Biosynthesis TG(22:0/16:0/12:0) (SMP0104709, PW105750)